One subsystem of 2702.455 (emmamglass/bacterialvaginosis_interactions), a genome-scale metabolic model of Gardnerella vaginalis: 7 reactions and 9 genes.
The model file names no subsystems; reactions are grouped by the subsystem or pathway that their identifiers have in BiGG, VMH, KEGG or MetaCyc, so a group may be only a fragment of its pathway.
Gene identifiers with a prefix, such as tee:Tel_09965, appear to be sequence matches in KEGG and can belong to other species.

1. Phenylpyruvate keto-enol-isomerase, EC 5.3.2.1
   Phenylpyruvate ⇌ enol-Phenylpyruvate  (cytosol)
   Genes: tee:Tel_09965

2. Phenylalanine Transaminase, EC 2.6.1.1, 2.6.1.5, 2.6.1.57
   L-Glutamate + Phenylpyruvate ⇌ 2-Oxoglutarate + L-Phenylalanine  (cytosol)
   Genes: gva:HMPREF0424_1220 or gva:HMPREF0424_0235

3. N-Benzoylglycine amidohydrolase, EC 3.5.1.32
   Hippurate + H2O ⇌ Glycine + Benzoate  (cytosol)
   Genes: paf:PAM18_2040

4. trans-Cinnamate,NADH:oxygen oxidoreductase (2,3-hydroxylating), EC 1.14.12.19
   (E)-Cinnamate + NADH + O2 + H+ → cis-3-(3-Carboxyethenyl)-3,5-cyclohexadiene-1,2-diol + NAD  (cytosol)
   Genes: siy:YG5714_0853

5. 3-phenylpropanoate,NADH:oxygen oxidoreductase (2,3-hydroxylating), EC 1.14.12.19
   Phenylpropanoate + NADH + O2 + H+ → cis-3-(3-carboxyethyl)-3,5-cyclohexadiene-1,2-diol + NAD  (cytosol)
   Genes: siy:YG5714_0853

6. 2-phenylacetamide amidohydrolase, EC 3.5.1.4
   2-Phenylacetamide + H2O + H+ ⇌ NH3 + PACT  (cytosol)
   Genes: vei:Veis_0353 or lagg:B0E33_10030

7. Phenylacetate-Coa Ligase, EC 6.2.1.30
   PACT + ATP + CoA → Phenylacetyl-CoA + PPi + AMP + 2 H+  (cytosol)
   Genes: dba:Dbac_1405 or dwd:DSCW_47150

Subsystem: Phenylalanine metabolism